One subsystem of 1496.6008 (emmamglass/ProbioticsAndWomensHealth), a genome-scale metabolic model of Clostridioides difficile: 4 reactions and 5 genes.
The model file names no subsystems; reactions are grouped by the subsystem or pathway that their identifiers have in BiGG, VMH, KEGG or MetaCyc, so a group may be only a fragment of its pathway.
Identifiers like cdf:CD630_05580 are KEGG genes, often of other species, which seem to stand in for this genome's matching genes.

1. D-Glutamine amidohydrolase, EC 3.5.1.2, 3.5.1.35, 3.5.1.38
   D-Glutamine + H2O => NH3 + D-Glutamate  (cytosol)
   Genes: cdf:CD630_05580 or hht:F506_08165

2. UDP-N-acetylmuramoyl-L-alanine:D-glutamate ligase(ADP-forming), EC 6.3.2.9
   UDP-N-acetylmuramoyl-L-alanine + ATP + D-Glutamate => UDP-N-acetylmuramoyl-L-alanyl-D-glutamate + ADP + Phosphate + H+  (cytosol)
   Genes: cdf:CD630_26530

3. Glutamate Racemase, EC 5.1.1.3
   L-Glutamate <=> D-Glutamate  (cytosol)
   Genes: cdf:CD630_35620

4. UDP-N-acetylmuramate:L-alanine ligase (ADP-forming), EC 6.3.2.8
   ATP + L-Alanine + UDP-MurNAc => ADP + Phosphate + H+ + UDP-N-acetylmuramoyl-L-alanine  (cytosol)
   Genes: cdf:CD630_35180

Genes: cdf:CD630_26530, cdf:CD630_05580, hht:F506_08165, cdf:CD630_35180, cdf:CD630_35620

Subsystem: D-Glutamine and D-glutamate metabolism